One subsystem of AGORA2 Clostridiaceae nov ERR2221330, a genome-scale metabolic model of Clostridiaceae nov ERR2221330, version 2.01: 77 reactions and 13 genes.

1. 3-oxoacyl-[acyl-carrier-protein] synthase (n-C10:0), EC 2.3.1.41
   proton + Malonyl-[acyl-carrier protein] + Octanoyl-ACP (n-C8:0ACP) -> 3-Oxodecanoyl-[acyl-carrier protein] + acyl carrier protein + Carbon dioxide  (cytosol)
   Genes: ERR2221330.contigs.RAST.CDS.4493 and ERR2221330.contigs.RAST.CDS.4498

2. 3-oxoacyl-[acyl-carrier-protein] reductase (n-C10:0), EC 1.1.1.100
   3-Oxodecanoyl-[acyl-carrier protein] + proton + Nicotinamide adenine dinucleotide phosphate - reduced <-> (R)-3-Hydroxydecanoyl-[acyl-carrier protein] + Nicotinamide adenine dinucleotide phosphate  (cytosol)
   Genes: ERR2221330.contigs.RAST.CDS.3621 or ERR2221330.contigs.RAST.CDS.4446 or ERR2221330.contigs.RAST.CDS.1702 or ERR2221330.contigs.RAST.CDS.1618 or ERR2221330.contigs.RAST.CDS.4497 or ERR2221330.contigs.RAST.CDS.2382 or ERR2221330.contigs.RAST.CDS.2784 or ERR2221330.contigs.RAST.CDS.2230 or ERR2221330.contigs.RAST.CDS.3020

3. 10-methyl-undecanoyl-ACPmalonyl-[acyl-carrier-protein] C-acyltransferase (decarboxylating), EC 2.3.1.41
   10-methyl-undecanoyl-ACP + proton + Malonyl-[acyl-carrier protein] -> 12-methyl-3-oxo-tridecanoyl-ACP + acyl carrier protein + Carbon dioxide  (cytosol)
   Genes: ERR2221330.contigs.RAST.CDS.4493 and ERR2221330.contigs.RAST.CDS.4498

4. 12-methyl-3-oxo-tridecanoyl-ACPNADP+ oxidoreductase, EC 1.1.1.100
   12-methyl-3-oxo-tridecanoyl-ACP + proton + Nicotinamide adenine dinucleotide phosphate - reduced <-> 12-methyl-3-hydroxy-tridecanoyl-ACP + Nicotinamide adenine dinucleotide phosphate  (cytosol)
   Genes: ERR2221330.contigs.RAST.CDS.2230 or ERR2221330.contigs.RAST.CDS.3020 or ERR2221330.contigs.RAST.CDS.2784 or ERR2221330.contigs.RAST.CDS.1618 or ERR2221330.contigs.RAST.CDS.2382 or ERR2221330.contigs.RAST.CDS.4497 or ERR2221330.contigs.RAST.CDS.4446 or ERR2221330.contigs.RAST.CDS.3621 or ERR2221330.contigs.RAST.CDS.1702

5. 3-oxoacyl-[acyl-carrier-protein] synthase (n-C12:0), EC 2.3.1.41
   Decanoyl-ACP (n-C10:0ACP) + proton + Malonyl-[acyl-carrier protein] -> 3-Oxododecanoyl-[acyl-carrier protein] + acyl carrier protein + Carbon dioxide  (cytosol)
   Genes: ERR2221330.contigs.RAST.CDS.4493 and ERR2221330.contigs.RAST.CDS.4498

6. 3-oxoacyl-[acyl-carrier-protein] reductase (n-C12:0), EC 1.1.1.100
   3-Oxododecanoyl-[acyl-carrier protein] + proton + Nicotinamide adenine dinucleotide phosphate - reduced <-> (R)-3-Hydroxydodecanoyl-[acyl-carrier protein] + Nicotinamide adenine dinucleotide phosphate  (cytosol)
   Genes: ERR2221330.contigs.RAST.CDS.3020 or ERR2221330.contigs.RAST.CDS.2230 or ERR2221330.contigs.RAST.CDS.2784 or ERR2221330.contigs.RAST.CDS.2382 or ERR2221330.contigs.RAST.CDS.4497 or ERR2221330.contigs.RAST.CDS.1618 or ERR2221330.contigs.RAST.CDS.1702 or ERR2221330.contigs.RAST.CDS.3621 or ERR2221330.contigs.RAST.CDS.4446

7. 12-methyl-tridecanoyl-ACPmalonyl-[acyl-carrier-protein] C-acyltransferase (decarboxylating), EC 2.3.1.41
   12-methyl-tridecanoyl-ACP + proton + Malonyl-[acyl-carrier protein] -> 14-methyl-3-oxo-pentadecanoyl-ACP + acyl carrier protein + Carbon dioxide  (cytosol)
   Genes: ERR2221330.contigs.RAST.CDS.4493 and ERR2221330.contigs.RAST.CDS.4498

8. 14-methyl-3-oxo-pentadecanoyl-ACPNADP+ oxidoreductase, EC 1.1.1.100
   14-methyl-3-oxo-pentadecanoyl-ACP + proton + Nicotinamide adenine dinucleotide phosphate - reduced <-> 14-methyl-3-hydroxy-pentadecanoyl-ACP + Nicotinamide adenine dinucleotide phosphate  (cytosol)
   Genes: ERR2221330.contigs.RAST.CDS.2784 or ERR2221330.contigs.RAST.CDS.3020 or ERR2221330.contigs.RAST.CDS.2230 or ERR2221330.contigs.RAST.CDS.1702 or ERR2221330.contigs.RAST.CDS.4446 or ERR2221330.contigs.RAST.CDS.3621 or ERR2221330.contigs.RAST.CDS.2382 or ERR2221330.contigs.RAST.CDS.4497 or ERR2221330.contigs.RAST.CDS.1618

9. 3-oxoacyl-[acyl-carrier-protein] synthase (n-C14:0), EC 2.3.1.41
   Dodecanoyl-ACP (n-C12:0ACP) + proton + Malonyl-[acyl-carrier protein] -> 3-Oxotetradecanoyl-[acyl-carrier protein] + acyl carrier protein + Carbon dioxide  (cytosol)
   Genes: ERR2221330.contigs.RAST.CDS.4498 and ERR2221330.contigs.RAST.CDS.4493

10. 3-oxoacyl-[acyl-carrier-protein] reductase (n-C14:0), EC 1.1.1.100
   3-Oxotetradecanoyl-[acyl-carrier protein] + proton + Nicotinamide adenine dinucleotide phosphate - reduced <-> (R)-3-Hydroxytetradecanoyl-[acyl-carrier protein] + Nicotinamide adenine dinucleotide phosphate  (cytosol)
   Genes: ERR2221330.contigs.RAST.CDS.2230 or ERR2221330.contigs.RAST.CDS.3020 or ERR2221330.contigs.RAST.CDS.2784 or ERR2221330.contigs.RAST.CDS.1618 or ERR2221330.contigs.RAST.CDS.2382 or ERR2221330.contigs.RAST.CDS.4497 or ERR2221330.contigs.RAST.CDS.4446 or ERR2221330.contigs.RAST.CDS.3621 or ERR2221330.contigs.RAST.CDS.1702

11. 3-oxoacyl-[acyl-carrier-protein] synthase (n-C16:0), EC 2.3.1.41
   proton + Malonyl-[acyl-carrier protein] + Myristoyl-ACP (n-C14:0ACP) -> 3-Oxohexadecanoyl-[acyl-carrier protein] + acyl carrier protein + Carbon dioxide  (cytosol)
   Genes: ERR2221330.contigs.RAST.CDS.4493 and ERR2221330.contigs.RAST.CDS.4498

12. 3-oxoacyl-[acyl-carrier-protein] reductase (n-C16:0), EC 1.1.1.100
   3-Oxohexadecanoyl-[acyl-carrier protein] + proton + Nicotinamide adenine dinucleotide phosphate - reduced <-> R-3-hydroxypalmitoyl-[acyl-carrier protein] + Nicotinamide adenine dinucleotide phosphate  (cytosol)
   Genes: ERR2221330.contigs.RAST.CDS.1618 or ERR2221330.contigs.RAST.CDS.4497 or ERR2221330.contigs.RAST.CDS.2382 or ERR2221330.contigs.RAST.CDS.4446 or ERR2221330.contigs.RAST.CDS.3621 or ERR2221330.contigs.RAST.CDS.1702 or ERR2221330.contigs.RAST.CDS.2230 or ERR2221330.contigs.RAST.CDS.3020 or ERR2221330.contigs.RAST.CDS.2784

13. 3-oxoacyl-[acyl-carrier-protein] synthase (n-C18:0), EC 2.3.1.41
   proton + Malonyl-[acyl-carrier protein] + Palmitoyl-ACP (n-C16:0ACP) -> 3-Oxooctadecanoyl-[acyl-carrier protein] + acyl carrier protein + Carbon dioxide  (cytosol)
   Genes: ERR2221330.contigs.RAST.CDS.4493 and ERR2221330.contigs.RAST.CDS.4498

14. 3-oxoacyl-[acyl-carrier-protein] reductase (n-C18:0), EC 1.1.1.100
   3-Oxooctadecanoyl-[acyl-carrier protein] + proton + Nicotinamide adenine dinucleotide phosphate - reduced <-> (R)-3-Hydroxyoctadecanoyl-[acyl-carrier protein] + Nicotinamide adenine dinucleotide phosphate  (cytosol)
   Genes: ERR2221330.contigs.RAST.CDS.2230 or ERR2221330.contigs.RAST.CDS.3020 or ERR2221330.contigs.RAST.CDS.2784 or ERR2221330.contigs.RAST.CDS.1618 or ERR2221330.contigs.RAST.CDS.2382 or ERR2221330.contigs.RAST.CDS.4497 or ERR2221330.contigs.RAST.CDS.4446 or ERR2221330.contigs.RAST.CDS.3621 or ERR2221330.contigs.RAST.CDS.1702

15. 2-methylpropionyl-ACPmalonyl-[acyl-carrier-protein] C-acyltransferase (decarboxylating), EC 2.3.1.41
   2-methylpropionyl-ACP,isobutyryl-ACP + proton + Malonyl-[acyl-carrier protein] -> 4-methyl-3-oxo-pentanoyl-ACP + acyl carrier protein + Carbon dioxide  (cytosol)
   Genes: ERR2221330.contigs.RAST.CDS.4498 and ERR2221330.contigs.RAST.CDS.4493

16. 4-methyl-3-oxo-pentanoyl-ACPNADP+ oxidoreductase, EC 1.1.1.100
   4-methyl-3-oxo-pentanoyl-ACP + proton + Nicotinamide adenine dinucleotide phosphate - reduced <-> 4-methyl-3-hydroxy-pentanoyl-ACP + Nicotinamide adenine dinucleotide phosphate  (cytosol)
   Genes: ERR2221330.contigs.RAST.CDS.2784 or ERR2221330.contigs.RAST.CDS.2230 or ERR2221330.contigs.RAST.CDS.3020 or ERR2221330.contigs.RAST.CDS.4446 or ERR2221330.contigs.RAST.CDS.3621 or ERR2221330.contigs.RAST.CDS.1702 or ERR2221330.contigs.RAST.CDS.1618 or ERR2221330.contigs.RAST.CDS.4497 or ERR2221330.contigs.RAST.CDS.2382

17. 3-methylbutanoyl-ACPmalonyl-[acyl-carrier-protein] C-acyltransferase (decarboxylating), EC 2.3.1.41
   3-methylbutanoyl-ACP,isovaleryl-ACP + proton + Malonyl-[acyl-carrier protein] -> 5-methyl-3-oxo-hexanoyl-ACP + acyl carrier protein + Carbon dioxide  (cytosol)
   Genes: ERR2221330.contigs.RAST.CDS.4493 and ERR2221330.contigs.RAST.CDS.4498

18. 5-methyl-3-oxo-hexanoyl-ACPNADP+ oxidoreductase, EC 1.1.1.100
   5-methyl-3-oxo-hexanoyl-ACP + proton + Nicotinamide adenine dinucleotide phosphate - reduced <-> 5-methyl-3-hydroxy-hexanoyl-ACP + Nicotinamide adenine dinucleotide phosphate  (cytosol)
   Genes: ERR2221330.contigs.RAST.CDS.4497 or ERR2221330.contigs.RAST.CDS.2382 or ERR2221330.contigs.RAST.CDS.1618 or ERR2221330.contigs.RAST.CDS.1702 or ERR2221330.contigs.RAST.CDS.4446 or ERR2221330.contigs.RAST.CDS.3621 or ERR2221330.contigs.RAST.CDS.3020 or ERR2221330.contigs.RAST.CDS.2230 or ERR2221330.contigs.RAST.CDS.2784

19. 5-methyl-3-hydroxy-hexanoyl-ACP hydro-lyase, EC 4.2.1.59
   5-methyl-3-hydroxy-hexanoyl-ACP -> 5-methyl-trans-hex-2-enoyl-ACP + Water  (cytosol)

20. 5mthex2eACP[c][e]:nad[c]P+ oxidoreductase (A-specific), EC 1.3.1.10
   5-methyl-trans-hex-2-enoyl-ACP + proton + Nicotinamide adenine dinucleotide phosphate - reduced -> 5-methyl-hexanoyl-ACP + Nicotinamide adenine dinucleotide phosphate  (cytosol)

21. 5-methyl-hexanoyl-ACPmalonyl-[acyl-carrier-protein] C-acyltransferase (decarboxylating), EC 2.3.1.41
   5-methyl-hexanoyl-ACP + proton + Malonyl-[acyl-carrier protein] -> 7-methyl-3-oxo-octanoyl-ACP + acyl carrier protein + Carbon dioxide  (cytosol)
   Genes: ERR2221330.contigs.RAST.CDS.4498 and ERR2221330.contigs.RAST.CDS.4493

22. 7-methyl-3-oxo-octanoyl-ACPNADP+ oxidoreductase, EC 1.1.1.100
   7-methyl-3-oxo-octanoyl-ACP + proton + Nicotinamide adenine dinucleotide phosphate - reduced <-> 7-methyl-3-hydroxy-octanoyl-ACP + Nicotinamide adenine dinucleotide phosphate  (cytosol)
   Genes: ERR2221330.contigs.RAST.CDS.1702 or ERR2221330.contigs.RAST.CDS.4446 or ERR2221330.contigs.RAST.CDS.3621 or ERR2221330.contigs.RAST.CDS.2382 or ERR2221330.contigs.RAST.CDS.4497 or ERR2221330.contigs.RAST.CDS.1618 or ERR2221330.contigs.RAST.CDS.2784 or ERR2221330.contigs.RAST.CDS.3020 or ERR2221330.contigs.RAST.CDS.2230

23. 7-methyl-3-hydroxy-octanoyl-ACP hydro-lyase, EC 4.2.1.59
   7-methyl-3-hydroxy-octanoyl-ACP -> 7-methyl-trans-oct-2-enoyl-ACP + Water  (cytosol)

24. 7mtoct2eACP[c][e]:nad[c]P+ oxidoreductase (A-specific), EC 1.3.1.10
   7-methyl-trans-oct-2-enoyl-ACP + proton + Nicotinamide adenine dinucleotide phosphate - reduced -> 7-methyl-octanoyl-ACP + Nicotinamide adenine dinucleotide phosphate  (cytosol)

25. 7-methyl-octanoyl-ACPmalonyl-[acyl-carrier-protein] C-acyltransferase (decarboxylating), EC 2.3.1.41
   7-methyl-octanoyl-ACP + proton + Malonyl-[acyl-carrier protein] -> 9-methyl-3-oxo-decanoyl-ACP + acyl carrier protein + Carbon dioxide  (cytosol)
   Genes: ERR2221330.contigs.RAST.CDS.4493 and ERR2221330.contigs.RAST.CDS.4498

26. 9-methyl-3-oxo-decanoyl-ACPNADP+ oxidoreductase, EC 1.1.1.100
   9-methyl-3-oxo-decanoyl-ACP + proton + Nicotinamide adenine dinucleotide phosphate - reduced <-> 9-methyl-3-hydroxy-decanoyl-ACP + Nicotinamide adenine dinucleotide phosphate  (cytosol)
   Genes: ERR2221330.contigs.RAST.CDS.3020 or ERR2221330.contigs.RAST.CDS.2230 or ERR2221330.contigs.RAST.CDS.2784 or ERR2221330.contigs.RAST.CDS.2382 or ERR2221330.contigs.RAST.CDS.4497 or ERR2221330.contigs.RAST.CDS.1618 or ERR2221330.contigs.RAST.CDS.1702 or ERR2221330.contigs.RAST.CDS.3621 or ERR2221330.contigs.RAST.CDS.4446

27. 9-methyl-3-hydroxy-decanoyl-ACP hydro-lyase, EC 4.2.1.59
   9-methyl-3-hydroxy-decanoyl-ACP -> 9-methyl-trans-dec-2-enoyl-ACP + Water  (cytosol)

28. 9-methyl-trans-dec-2-enoyl-ACPNAD+ oxidoreductase (A-specific), EC 1.3.1.9
   9-methyl-trans-dec-2-enoyl-ACP + proton + Nicotinamide adenine dinucleotide - reduced -> 9-methyl-decanoyl-ACP + Nicotinamide adenine dinucleotide  (cytosol)

29. 9-methyl-decanoyl-ACPmalonyl-[acyl-carrier-protein] C-acyltransferase (decarboxylating), EC 2.3.1.41
   9-methyl-decanoyl-ACP + proton + Malonyl-[acyl-carrier protein] -> 11-methyl-3-oxo-dodecanoyl-ACP + acyl carrier protein + Carbon dioxide  (cytosol)
   Genes: ERR2221330.contigs.RAST.CDS.4493 and ERR2221330.contigs.RAST.CDS.4498

30. 11-methyl-3-oxo-dodecanoyl-ACPNADP+ oxidoreductase, EC 1.1.1.100
   11-methyl-3-oxo-dodecanoyl-ACP + proton + Nicotinamide adenine dinucleotide phosphate - reduced <-> 11-methyl-3-hydroxy-dodecanoyl-ACP + Nicotinamide adenine dinucleotide phosphate  (cytosol)
   Genes: ERR2221330.contigs.RAST.CDS.2784 or ERR2221330.contigs.RAST.CDS.2230 or ERR2221330.contigs.RAST.CDS.3020 or ERR2221330.contigs.RAST.CDS.3621 or ERR2221330.contigs.RAST.CDS.4446 or ERR2221330.contigs.RAST.CDS.1702 or ERR2221330.contigs.RAST.CDS.1618 or ERR2221330.contigs.RAST.CDS.4497 or ERR2221330.contigs.RAST.CDS.2382

31. 11-methyl-3-hydroxy-dodecanoyl-ACP hydro-lyase, EC 4.2.1.59
   11-methyl-3-hydroxy-dodecanoyl-ACP -> 11-methyl-trans-dodec-2-enoyl-ACP + Water  (cytosol)

32. 11-methyl-trans-dodec-2-enoyl-ACPNAD+ oxidoreductase (A-specific), EC 1.3.1.9
   11-methyl-trans-dodec-2-enoyl-ACP + proton + Nicotinamide adenine dinucleotide - reduced -> 11-methyl-dodecanoyl-ACP + Nicotinamide adenine dinucleotide  (cytosol)

33. 11-methyl-dodecanoyl-ACPmalonyl-[acyl-carrier-protein] C-acyltransferase (decarboxylating), EC 2.3.1.41
   11-methyl-dodecanoyl-ACP + proton + Malonyl-[acyl-carrier protein] -> 13-methyl-3-oxo-tetra-decanoyl-ACP + acyl carrier protein + Carbon dioxide  (cytosol)
   Genes: ERR2221330.contigs.RAST.CDS.4493 and ERR2221330.contigs.RAST.CDS.4498

34. 13-methyl-3-oxo-tetra-decanoyl-ACPNADP+ oxidoreductase, EC 1.1.1.100
   13-methyl-3-oxo-tetra-decanoyl-ACP + proton + Nicotinamide adenine dinucleotide phosphate - reduced <-> 13-methyl-3-hydroxy-tetra-decanoyl-ACP + Nicotinamide adenine dinucleotide phosphate  (cytosol)
   Genes: ERR2221330.contigs.RAST.CDS.2784 or ERR2221330.contigs.RAST.CDS.3020 or ERR2221330.contigs.RAST.CDS.2230 or ERR2221330.contigs.RAST.CDS.1702 or ERR2221330.contigs.RAST.CDS.4446 or ERR2221330.contigs.RAST.CDS.3621 or ERR2221330.contigs.RAST.CDS.2382 or ERR2221330.contigs.RAST.CDS.4497 or ERR2221330.contigs.RAST.CDS.1618

35. 13-methyl-3-hydroxy-tetra-decanoyl-ACP hydro-lyase, EC 4.2.1.59
   13-methyl-3-hydroxy-tetra-decanoyl-ACP -> 13-methyl-trans-tetra-dec-2-enoyl-ACP + Water  (cytosol)

36. 13-methyl-trans-tetra-dec-2-enoyl-ACPNAD+ oxidoreductase (A-specific), EC 1.3.1.9
   13-methyl-trans-tetra-dec-2-enoyl-ACP + proton + Nicotinamide adenine dinucleotide - reduced -> 13-methyl-tetra-decanoyl-ACP + Nicotinamide adenine dinucleotide  (cytosol)

37. 13-methyl-tetra-decanoyl-ACPmalonyl-[acyl-carrier-protein] C-acyltransferase (decarboxylating), EC 2.3.1.41
   13-methyl-tetra-decanoyl-ACP + proton + Malonyl-[acyl-carrier protein] -> 15-methyl-3-oxo-hexa-decanoyl-ACP + acyl carrier protein + Carbon dioxide  (cytosol)
   Genes: ERR2221330.contigs.RAST.CDS.4498 and ERR2221330.contigs.RAST.CDS.4493

38. 15-methyl-3-oxo-hexa-decanoyl-ACPNADP+ oxidoreductase, EC 1.1.1.100
   15-methyl-3-oxo-hexa-decanoyl-ACP + proton + Nicotinamide adenine dinucleotide phosphate - reduced <-> 15-methyl-3-hydroxy-hexa-decanoyl-ACP + Nicotinamide adenine dinucleotide phosphate  (cytosol)
   Genes: ERR2221330.contigs.RAST.CDS.2230 or ERR2221330.contigs.RAST.CDS.3020 or ERR2221330.contigs.RAST.CDS.2784 or ERR2221330.contigs.RAST.CDS.1618 or ERR2221330.contigs.RAST.CDS.2382 or ERR2221330.contigs.RAST.CDS.4497 or ERR2221330.contigs.RAST.CDS.4446 or ERR2221330.contigs.RAST.CDS.3621 or ERR2221330.contigs.RAST.CDS.1702

39. 15-methyl-3-hydroxy-hexa-decanoyl-ACP hydro-lyase, EC 4.2.1.59
   15-methyl-3-hydroxy-hexa-decanoyl-ACP -> 15-methyl-trans-hexa-dec-2-enoyl-ACP + Water  (cytosol)

40. 15mtpalm2eACP[c][e]:nad[c]P+ oxidoreductase (A-specific), EC 1.3.1.10
   15-methyl-trans-hexa-dec-2-enoyl-ACP + proton + Nicotinamide adenine dinucleotide phosphate - reduced -> 15-methyl-hexa-decanoyl-ACP + Nicotinamide adenine dinucleotide phosphate  (cytosol)

41. 4-methyl-3-oxo-hexanoyl-ACPmalonyl-[acyl-carrier-protein] C-acyltransferase (decarboxylating), EC 2.3.1.41
   2-methylbutanoyl-ACP,2-methylbutyryl-ACP + proton + Malonyl-[acyl-carrier protein] -> 4-methyl-3-oxo-hexanoyl-ACP + acyl carrier protein + Carbon dioxide  (cytosol)
   Genes: ERR2221330.contigs.RAST.CDS.4493 and ERR2221330.contigs.RAST.CDS.4498

42. 4-methyl-3-oxo-hexanoyl-ACPNADP+ oxidoreductase, EC 1.1.1.100
   4-methyl-3-oxo-hexanoyl-ACP + proton + Nicotinamide adenine dinucleotide phosphate - reduced <-> 4-methyl-3-hydroxy-hexanoyl-ACP + Nicotinamide adenine dinucleotide phosphate  (cytosol)
   Genes: ERR2221330.contigs.RAST.CDS.2784 or ERR2221330.contigs.RAST.CDS.3020 or ERR2221330.contigs.RAST.CDS.2230 or ERR2221330.contigs.RAST.CDS.1702 or ERR2221330.contigs.RAST.CDS.4446 or ERR2221330.contigs.RAST.CDS.3621 or ERR2221330.contigs.RAST.CDS.2382 or ERR2221330.contigs.RAST.CDS.4497 or ERR2221330.contigs.RAST.CDS.1618

43. 4-methyl-3-hydroxy-hexanoyl-ACP hydro-lyase, EC 4.2.1.59
   4-methyl-3-hydroxy-hexanoyl-ACP -> 4-methyl-trans-hex-2-enoyl-ACP + Water  (cytosol)

44. 4mthex2eACP[c][e]:nad[c]P+ oxidoreductase (A-specific), EC 1.3.1.10
   4-methyl-trans-hex-2-enoyl-ACP + proton + Nicotinamide adenine dinucleotide phosphate - reduced -> 4-methyl-hexanoyl-ACP + Nicotinamide adenine dinucleotide phosphate  (cytosol)

45. 4-methyl-hexanoyl-ACPmalonyl-[acyl-carrier-protein] C-acyltransferase (decarboxylating), EC 2.3.1.41
   4-methyl-hexanoyl-ACP + proton + Malonyl-[acyl-carrier protein] -> 6-methyl-3-oxo-octanoyl-ACP + acyl carrier protein + Carbon dioxide  (cytosol)
   Genes: ERR2221330.contigs.RAST.CDS.4493 and ERR2221330.contigs.RAST.CDS.4498

46. 6-methyl-3-oxo-octanoyl-ACPNADP+ oxidoreductase, EC 1.1.1.100
   6-methyl-3-oxo-octanoyl-ACP + proton + Nicotinamide adenine dinucleotide phosphate - reduced <-> 6-methyl-3-hydroxy-octanoyl-ACP + Nicotinamide adenine dinucleotide phosphate  (cytosol)
   Genes: ERR2221330.contigs.RAST.CDS.1618 or ERR2221330.contigs.RAST.CDS.4497 or ERR2221330.contigs.RAST.CDS.2382 or ERR2221330.contigs.RAST.CDS.4446 or ERR2221330.contigs.RAST.CDS.3621 or ERR2221330.contigs.RAST.CDS.1702 or ERR2221330.contigs.RAST.CDS.2230 or ERR2221330.contigs.RAST.CDS.3020 or ERR2221330.contigs.RAST.CDS.2784

47. 6-methyl-3-hydroxy-octanoyl-ACP hydro-lyase, EC 4.2.1.59
   6-methyl-3-hydroxy-octanoyl-ACP -> 6-methyl-trans-oct-2-enoyl-ACP + Water  (cytosol)

48. 6-methyl-trans-oct-2-enoyl-ACPNAD+ oxidoreductase (A-specific), EC 1.3.1.9
   6-methyl-trans-oct-2-enoyl-ACP + proton + Nicotinamide adenine dinucleotide - reduced -> 6-methyl-octanoyl-ACP + Nicotinamide adenine dinucleotide  (cytosol)

49. 6-methyl-octanoyl-ACPmalonyl-[acyl-carrier-protein] C-acyltransferase (decarboxylating), EC 2.3.1.41
   6-methyl-octanoyl-ACP + proton + Malonyl-[acyl-carrier protein] -> 8-methyl-3-oxo-decanoyl-ACP + acyl carrier protein + Carbon dioxide  (cytosol)
   Genes: ERR2221330.contigs.RAST.CDS.4498 and ERR2221330.contigs.RAST.CDS.4493

50. 8-methyl-3-oxo-decanoyl-ACPNADP+ oxidoreductase, EC 1.1.1.100
   8-methyl-3-oxo-decanoyl-ACP + proton + Nicotinamide adenine dinucleotide phosphate - reduced <-> 8-methyl-3-hydroxy-decanoyl-ACP + Nicotinamide adenine dinucleotide phosphate  (cytosol)
   Genes: ERR2221330.contigs.RAST.CDS.3020 or ERR2221330.contigs.RAST.CDS.2230 or ERR2221330.contigs.RAST.CDS.2784 or ERR2221330.contigs.RAST.CDS.4497 or ERR2221330.contigs.RAST.CDS.2382 or ERR2221330.contigs.RAST.CDS.1618 or ERR2221330.contigs.RAST.CDS.1702 or ERR2221330.contigs.RAST.CDS.3621 or ERR2221330.contigs.RAST.CDS.4446

51. 8-methyl-3-hydroxy-decanoyl-ACP hydro-lyase, EC 4.2.1.59
   8-methyl-3-hydroxy-decanoyl-ACP -> 8-methyl-trans-dec-2-enoyl-ACP + Water  (cytosol)

52. 8-methyl-trans-dec-2-enoyl-ACPNAD+ oxidoreductase (A-specific), EC 1.3.1.9
   8-methyl-trans-dec-2-enoyl-ACP + proton + Nicotinamide adenine dinucleotide - reduced -> 8-methyl-decanoyl-ACP + Nicotinamide adenine dinucleotide  (cytosol)

53. 8-methyl-decanoyl-ACPmalonyl-[acyl-carrier-protein] C-acyltransferase (decarboxylating), EC 2.3.1.41
   8-methyl-decanoyl-ACP + proton + Malonyl-[acyl-carrier protein] -> 10-methyl-3-oxo-dodecanoyl-ACP + acyl carrier protein + Carbon dioxide  (cytosol)
   Genes: ERR2221330.contigs.RAST.CDS.4493 and ERR2221330.contigs.RAST.CDS.4498

54. 10-methyl-3-oxo-dodecanoyl-ACPNADP+ oxidoreductase, EC 1.1.1.100
   10-methyl-3-oxo-dodecanoyl-ACP + proton + Nicotinamide adenine dinucleotide phosphate - reduced <-> 10-methyl-3-hydroxy-dodecanoyl-ACP + Nicotinamide adenine dinucleotide phosphate  (cytosol)
   Genes: ERR2221330.contigs.RAST.CDS.2382 or ERR2221330.contigs.RAST.CDS.4497 or ERR2221330.contigs.RAST.CDS.1618 or ERR2221330.contigs.RAST.CDS.1702 or ERR2221330.contigs.RAST.CDS.3621 or ERR2221330.contigs.RAST.CDS.4446 or ERR2221330.contigs.RAST.CDS.3020 or ERR2221330.contigs.RAST.CDS.2230 or ERR2221330.contigs.RAST.CDS.2784

55. 10-methyl-3-hydroxy-dodecanoyl-ACP hydro-lyase, EC 4.2.1.59
   10-methyl-3-hydroxy-dodecanoyl-ACP -> 10-methyl-trans-dodec-2-enoyl-ACP + Water  (cytosol)

56. 10mtddec2eACP[c][e]:nad[c]P+ oxidoreductase (A-specific), EC 1.3.1.10
   10-methyl-trans-dodec-2-enoyl-ACP + proton + Nicotinamide adenine dinucleotide phosphate - reduced -> 10-methyl-dodecanoyl-ACP + Nicotinamide adenine dinucleotide phosphate  (cytosol)

57. 10-methyl-dodecanoyl-ACPmalonyl-[acyl-carrier-protein] C-acyltransferase (decarboxylating), EC 2.3.1.41
   10-methyl-dodecanoyl-ACP + proton + Malonyl-[acyl-carrier protein] -> 12-methyl-3-oxo-tetra-decanoyl-ACP + acyl carrier protein + Carbon dioxide  (cytosol)
   Genes: ERR2221330.contigs.RAST.CDS.4493 and ERR2221330.contigs.RAST.CDS.4498

58. 12-methyl-3-oxo-tetra-decanoyl-ACPNADP+ oxidoreductase, EC 1.1.1.100
   12-methyl-3-oxo-tetra-decanoyl-ACP + proton + Nicotinamide adenine dinucleotide phosphate - reduced <-> 12-methyl-3-hydroxy-tetra-decanoyl-ACP + Nicotinamide adenine dinucleotide phosphate  (cytosol)
   Genes: ERR2221330.contigs.RAST.CDS.2230 or ERR2221330.contigs.RAST.CDS.3020 or ERR2221330.contigs.RAST.CDS.2784 or ERR2221330.contigs.RAST.CDS.1618 or ERR2221330.contigs.RAST.CDS.4497 or ERR2221330.contigs.RAST.CDS.2382 or ERR2221330.contigs.RAST.CDS.4446 or ERR2221330.contigs.RAST.CDS.3621 or ERR2221330.contigs.RAST.CDS.1702

59. 12-methyl-3-hydroxy-tetra-decanoyl-ACP hydro-lyase, EC 4.2.1.59
   12-methyl-3-hydroxy-tetra-decanoyl-ACP -> 12-methyl-trans-tetra-dec-2-enoyl-ACP + Water  (cytosol)

60. 12-methyl-trans-tetra-dec-2-enoyl-ACPNAD+ oxidoreductase (A-specific), EC 1.3.1.9
   12-methyl-trans-tetra-dec-2-enoyl-ACP + proton + Nicotinamide adenine dinucleotide - reduced -> 12-methyl-tetra-decanoyl-ACP + Nicotinamide adenine dinucleotide  (cytosol)

61. 12-methyl-tetra-decanoyl-ACPmalonyl-[acyl-carrier-protein] C-acyltransferase (decarboxylating), EC 2.3.1.41
   12-methyl-tetra-decanoyl-ACP + proton + Malonyl-[acyl-carrier protein] -> 14-methyl-3-oxo-hexa-decanoyl-ACP + acyl carrier protein + Carbon dioxide  (cytosol)
   Genes: ERR2221330.contigs.RAST.CDS.4498 and ERR2221330.contigs.RAST.CDS.4493

62. 14-methyl-3-oxo-hexa-decanoyl-ACPNADP+ oxidoreductase, EC 1.1.1.100
   14-methyl-3-oxo-hexa-decanoyl-ACP + proton + Nicotinamide adenine dinucleotide phosphate - reduced <-> 14-methyl-3-hydroxy-hexa-decanoyl-ACP + Nicotinamide adenine dinucleotide phosphate  (cytosol)
   Genes: ERR2221330.contigs.RAST.CDS.2784 or ERR2221330.contigs.RAST.CDS.2230 or ERR2221330.contigs.RAST.CDS.3020 or ERR2221330.contigs.RAST.CDS.3621 or ERR2221330.contigs.RAST.CDS.4446 or ERR2221330.contigs.RAST.CDS.1702 or ERR2221330.contigs.RAST.CDS.1618 or ERR2221330.contigs.RAST.CDS.4497 or ERR2221330.contigs.RAST.CDS.2382

63. 14-methyl-3-hydroxy-hexa-decanoyl-ACP hydro-lyase, EC 4.2.1.59
   14-methyl-3-hydroxy-hexa-decanoyl-ACP -> 14-methyl-trans-hexa-dec-2-enoyl-ACP + Water  (cytosol)

64. 14mtpalm2eACP[c][e]:nad[c]P+ oxidoreductase (A-specific), EC 1.3.1.10
   14-methyl-trans-hexa-dec-2-enoyl-ACP + proton + Nicotinamide adenine dinucleotide phosphate - reduced -> 14-methyl-hexa-decanoyl-ACP + Nicotinamide adenine dinucleotide phosphate  (cytosol)

65. 4-methyl-pentanoyl-ACPmalonyl-[acyl-carrier-protein] C-acyltransferase (decarboxylating), EC 2.3.1.41
   4-methyl-pentanoyl-ACP + proton + Malonyl-[acyl-carrier protein] -> 6-methyl-3-oxo-heptanoyl-ACP + acyl carrier protein + Carbon dioxide  (cytosol)
   Genes: ERR2221330.contigs.RAST.CDS.4498 and ERR2221330.contigs.RAST.CDS.4493

66. 6-methyl-3-oxo-heptanoyl-ACPNADP+ oxidoreductase, EC 1.1.1.100
   6-methyl-3-oxo-heptanoyl-ACP + proton + Nicotinamide adenine dinucleotide phosphate - reduced <-> 6-methyl-3-hydroxy-heptanoyl-ACP + Nicotinamide adenine dinucleotide phosphate  (cytosol)
   Genes: ERR2221330.contigs.RAST.CDS.3020 or ERR2221330.contigs.RAST.CDS.2230 or ERR2221330.contigs.RAST.CDS.2784 or ERR2221330.contigs.RAST.CDS.2382 or ERR2221330.contigs.RAST.CDS.4497 or ERR2221330.contigs.RAST.CDS.1618 or ERR2221330.contigs.RAST.CDS.1702 or ERR2221330.contigs.RAST.CDS.3621 or ERR2221330.contigs.RAST.CDS.4446

67. 3-oxoacyl-[acyl-carrier-protein] synthase (n-C6:0), EC 2.3.1.41
   Butyryl-ACP (n-C4:0ACP) + proton + Malonyl-[acyl-carrier protein] -> 3-Oxohexanoyl-[acyl-carrier protein] + acyl carrier protein + Carbon dioxide  (cytosol)
   Genes: ERR2221330.contigs.RAST.CDS.4493 and ERR2221330.contigs.RAST.CDS.4498

68. 3-oxoacyl-[acyl-carrier-protein] reductase (n-C6:0), EC 1.1.1.100
   3-Oxohexanoyl-[acyl-carrier protein] + proton + Nicotinamide adenine dinucleotide phosphate - reduced <-> (R)-3-Hydroxyhexanoyl-[acyl-carrier protein] + Nicotinamide adenine dinucleotide phosphate  (cytosol)
   Genes: ERR2221330.contigs.RAST.CDS.1702 or ERR2221330.contigs.RAST.CDS.4446 or ERR2221330.contigs.RAST.CDS.3621 or ERR2221330.contigs.RAST.CDS.4497 or ERR2221330.contigs.RAST.CDS.2382 or ERR2221330.contigs.RAST.CDS.1618 or ERR2221330.contigs.RAST.CDS.2784 or ERR2221330.contigs.RAST.CDS.3020 or ERR2221330.contigs.RAST.CDS.2230

69. 6-methyl-heptanoyl-ACPmalonyl-[acyl-carrier-protein] C-acyltransferase (decarboxylating), EC 2.3.1.41
   6-methyl-heptanoyl-ACP + proton + Malonyl-[acyl-carrier protein] -> 8-methyl-3-oxo-nonanoyl-ACP + acyl carrier protein + Carbon dioxide  (cytosol)
   Genes: ERR2221330.contigs.RAST.CDS.4498 and ERR2221330.contigs.RAST.CDS.4493

70. 8-methyl-3-oxo-nonanoyl-ACPNADP+ oxidoreductase, EC 1.1.1.100
   8-methyl-3-oxo-nonanoyl-ACP + proton + Nicotinamide adenine dinucleotide phosphate - reduced <-> 8-methyl-3-hydroxy-nonanoyl-ACP + Nicotinamide adenine dinucleotide phosphate  (cytosol)
   Genes: ERR2221330.contigs.RAST.CDS.4497 or ERR2221330.contigs.RAST.CDS.2382 or ERR2221330.contigs.RAST.CDS.1618 or ERR2221330.contigs.RAST.CDS.1702 or ERR2221330.contigs.RAST.CDS.3621 or ERR2221330.contigs.RAST.CDS.4446 or ERR2221330.contigs.RAST.CDS.3020 or ERR2221330.contigs.RAST.CDS.2230 or ERR2221330.contigs.RAST.CDS.2784

71. 3-oxoacyl-[acyl-carrier-protein] synthase (n-C8:0), EC 2.3.1.41
   proton + Hexanoyl-ACP (n-C6:0ACP) + Malonyl-[acyl-carrier protein] -> 3-Oxooctanoyl-[acyl-carrier protein] + acyl carrier protein + Carbon dioxide  (cytosol)
   Genes: ERR2221330.contigs.RAST.CDS.4493 and ERR2221330.contigs.RAST.CDS.4498

72. 3-oxoacyl-[acyl-carrier-protein] reductase (n-C8:0), EC 1.1.1.100
   3-Oxooctanoyl-[acyl-carrier protein] + proton + Nicotinamide adenine dinucleotide phosphate - reduced <-> (R)-3-Hydroxyoctanoyl-[acyl-carrier protein] + Nicotinamide adenine dinucleotide phosphate  (cytosol)
   Genes: ERR2221330.contigs.RAST.CDS.1702 or ERR2221330.contigs.RAST.CDS.3621 or ERR2221330.contigs.RAST.CDS.4446 or ERR2221330.contigs.RAST.CDS.2382 or ERR2221330.contigs.RAST.CDS.4497 or ERR2221330.contigs.RAST.CDS.1618 or ERR2221330.contigs.RAST.CDS.2784 or ERR2221330.contigs.RAST.CDS.3020 or ERR2221330.contigs.RAST.CDS.2230

73. 8-methyl-nonanoyl-ACPmalonyl-[acyl-carrier-protein] C-acyltransferase (decarboxylating), EC 2.3.1.41
   8-methyl-nonanoyl-ACP + proton + Malonyl-[acyl-carrier protein] -> 10-methyl-3-oxo-undecanoyl-ACP + acyl carrier protein + Carbon dioxide  (cytosol)
   Genes: ERR2221330.contigs.RAST.CDS.4498 and ERR2221330.contigs.RAST.CDS.4493

74. 10-methyl-3-oxo-undecanoyl-ACPNADP+ oxidoreductase, EC 1.1.1.100
   10-methyl-3-oxo-undecanoyl-ACP + proton + Nicotinamide adenine dinucleotide phosphate - reduced <-> 10-methyl-3-hydroxy-undecanoyl-ACP + Nicotinamide adenine dinucleotide phosphate  (cytosol)
   Genes: ERR2221330.contigs.RAST.CDS.2784 or ERR2221330.contigs.RAST.CDS.2230 or ERR2221330.contigs.RAST.CDS.3020 or ERR2221330.contigs.RAST.CDS.4446 or ERR2221330.contigs.RAST.CDS.3621 or ERR2221330.contigs.RAST.CDS.1702 or ERR2221330.contigs.RAST.CDS.1618 or ERR2221330.contigs.RAST.CDS.2382 or ERR2221330.contigs.RAST.CDS.4497

75. 3-hydroxyacyl-CoA ((R)-3-hydroxybutanoyl-CoA), EC 4.2.1.55
   (R)-3-hydroxybutanoyl-CoA(4-) <-> crotonoyl-CoA(4-) + Water  (cytosol)
   Genes: ERR2221330.contigs.RAST.CDS.4146 or ERR2221330.contigs.RAST.CDS.4447

76. beta-ketoacyl-ACP synthase, EC 2.3.1.41
   Acetyl-ACP + proton + Malonyl-[acyl-carrier protein] -> acyl carrier protein + Acetoacetyl-ACP + Carbon dioxide  (cytosol)
   Genes: ERR2221330.contigs.RAST.CDS.4493 and ERR2221330.contigs.RAST.CDS.4498

77. 3-oxoacyl-[acyl-carrier-protein] reductase (n-C4:0), EC 1.1.1.100
   Acetoacetyl-ACP + proton + Nicotinamide adenine dinucleotide phosphate - reduced <-> (3R)-3-Hydroxyacyl-[acyl-carrier protein] + Nicotinamide adenine dinucleotide phosphate  (cytosol)
   Genes: ERR2221330.contigs.RAST.CDS.1702 or ERR2221330.contigs.RAST.CDS.3621 or ERR2221330.contigs.RAST.CDS.4446 or ERR2221330.contigs.RAST.CDS.2382 or ERR2221330.contigs.RAST.CDS.4497 or ERR2221330.contigs.RAST.CDS.1618 or ERR2221330.contigs.RAST.CDS.2784 or ERR2221330.contigs.RAST.CDS.3020 or ERR2221330.contigs.RAST.CDS.2230

Subsystem: Fatty acid synthesis